Pathway: Pentose phosphate pathway - Priestia megaterium DSM 319
KEGG pathway bmd00030
Organism: Priestia megaterium DSM 319 (Prokaryotes > Bacteria > Bacilli > Priestia)
Derived from the reference map by orthology, which does not show that the pathway is active here.
Class: Metabolism > Carbohydrate metabolism

[Pentose phosphate pathway (Pentose phosphate cycle) (module M00004, complete in this genome)]
Step 1: beta-D-Glucose 6-phosphate => D-Glucono-1,5-lactone 6-phosphate. beta-D-Glucose 6-phosphate + NADP+ <=> D-Glucono-1,5-lactone 6-phosphate + NADPH + H+ (R02736, EC 1.1.1.363, 1.1.1.49). Catalysed by glucose-6-phosphate 1-dehydrogenase: zwf (BMD_1517), zwf (BMD_1913), zwf (BMD_3268), zwf (BMD_5196). Alternatively: beta-D-Glucose 6-phosphate + NAD+ <=> D-Glucono-1,5-lactone 6-phosphate + NADH + H+ (R10907, EC 1.1.1.363). Catalysed by glucose-6-phosphate 1-dehydrogenase: zwf.
Step 2: D-Glucono-1,5-lactone 6-phosphate => 6-Phospho-D-gluconate. D-Glucono-1,5-lactone 6-phosphate + H2O <=> 6-Phospho-D-gluconate (R02035, EC 3.1.1.31). Catalysed by 6-phosphogluconolactonase: BMD_0305.
Step 3: 6-Phospho-D-gluconate => D-Ribulose 5-phosphate. 6-Phospho-D-gluconate + NADP+ <=> D-Ribulose 5-phosphate + CO2 + NADPH + H+ (R01528, EC 1.1.1.44). Catalysed by 6-phosphogluconate dehydrogenase: gnd (BMD_0753), gnd (BMD_1316), gnd (BMD_3266), gnd (BMD_5197). Alternatively: 6-Phospho-D-gluconate + NAD+ <=> D-Ribulose 5-phosphate + CO2 + NADH + H+ (R10221, EC 1.1.1.343). Catalysed by 6-phosphogluconate dehydrogenase: gnd.
Step 4: D-Ribulose 5-phosphate <=> D-Xylulose 5-phosphate (R01529, EC 5.1.3.1). Catalysed by ribulose-phosphate 3-epimerase: rpe (BMD_4220).
Step 5: From the product of step 3: D-Ribulose 5-phosphate <=> D-Ribose 5-phosphate. D-Ribose 5-phosphate <=> D-Ribulose 5-phosphate (R01056, EC 5.3.1.6). Catalysed by ribose 5-phosphate isomerase A: rpiA (BMD_1032); ribose 5-phosphate isomerase B: rpiB (BMD_5148).
Step 6: D-Ribose 5-phosphate + D-Xylulose 5-phosphate <=> Sedoheptulose 7-phosphate + D-Glyceraldehyde 3-phosphate. Sedoheptulose 7-phosphate + D-Glyceraldehyde 3-phosphate <=> D-Ribose 5-phosphate + D-Xylulose 5-phosphate (R01641, EC 2.2.1.1). Catalysed by transketolase: tkt (BMD_3267), tkt (BMD_4073).
Step 7: Sedoheptulose 7-phosphate + D-Glyceraldehyde 3-phosphate <=> D-Erythrose 4-phosphate + D-Fructose 6-phosphate (R08575, EC 2.2.1.2). Catalysed by transaldolase: tal (BMD_1847), talC (BMD_2287), tal (BMD_3265), tal (BMD_5160).
Step 8: D-Erythrose 4-phosphate + D-Xylulose 5-phosphate <=> D-Fructose 6-phosphate + D-Glyceraldehyde 3-phosphate. D-Fructose 6-phosphate + D-Glyceraldehyde 3-phosphate <=> D-Erythrose 4-phosphate + D-Xylulose 5-phosphate (R01067, EC 2.2.1.1). Catalysed by transketolase: tkt.
Step 9: D-Fructose 6-phosphate <=> alpha-D-Glucose 6-phosphate. alpha-D-Glucose 6-phosphate <=> D-Fructose 6-phosphate (R13199, EC 5.3.1.9). Catalysed by glucose-6-phosphate isomerase: pgi (BMD_4923).
Step 10: alpha-D-Glucose 6-phosphate <=> beta-D-Glucose 6-phosphate (R02739, EC 5.3.1.9). Catalysed by glucose-6-phosphate isomerase: pgi.

[Formaldehyde assimilation, ribulose monophosphate pathway (module M00345, complete in this genome)]
Step 1: D-Ribulose 5-phosphate + Formaldehyde <=> D-arabino-Hex-3-ulose 6-phosphate (R05338, EC 4.1.2.43). Catalysed by 3-hexulose-6-phosphate synthase: hxlA (BMD_0891), hxlA (BMD_1519), hxlA (BMD_2971).
Step 2: D-arabino-Hex-3-ulose 6-phosphate <=> D-Fructose 6-phosphate (R05339, EC 5.3.1.27). Catalysed by 6-phospho-3-hexuloisomerase: BMD_0890, BMD_2970.
Step 3: D-Fructose 6-phosphate => D-Fructose 1,6-bisphosphate. ATP + D-Fructose 6-phosphate <=> ADP + D-Fructose 1,6-bisphosphate (R00756, EC 2.7.1.11). Catalysed by 6-phosphofructokinase 1: pfkA (BMD_3977).
Step 4: D-Fructose 1,6-bisphosphate <=> D-Glyceraldehyde 3-phosphate. D-Fructose 1,6-bisphosphate <=> Glycerone phosphate + D-Glyceraldehyde 3-phosphate (R01068, EC 4.1.2.13). Catalysed by fructose-bisphosphate aldolase, class II: fba (BMD_5161).

[Further reactions]
  2-Dehydro-3-deoxy-6-phospho-D-gluconate <=> D-Glyceraldehyde 3-phosphate + Pyruvate (R05605, EC 4.1.2.14). Catalysed by 2-dehydro-3-deoxyphosphogluconate aldolase / (4S)-4-hydroxy-2-oxoglutarate aldolase: BMD_2973.
  D-Ribose 5-phosphate <=> 5-Phospho-alpha-D-ribose 1-diphosphate. ATP + D-Ribose 5-phosphate <=> AMP + 5-Phospho-alpha-D-ribose 1-diphosphate (R01049, EC 2.7.6.1). Catalysed by ribose-phosphate pyrophosphokinase: prs (BMD_0068).
  2-Dehydro-3-deoxy-D-gluconate => 2-Dehydro-3-deoxy-6-phospho-D-gluconate. ATP + 2-Dehydro-3-deoxy-D-gluconate <=> ADP + 2-Dehydro-3-deoxy-6-phospho-D-gluconate (R01541, EC 2.7.1.45). Catalysed by 2-dehydro-3-deoxygluconokinase: BMD_1490, BMD_2975.
  D-Glyceraldehyde 3-phosphate => 3-Phospho-D-glycerate. D-Glyceraldehyde 3-phosphate + NADP+ + H2O <=> 3-Phospho-D-glycerate + NADPH + H+ (R01058, EC 1.2.1.9). Catalysed by glyceraldehyde-3-phosphate dehydrogenase (NADP+): gapN (BMD_1844).
  D-Fructose 1,6-bisphosphate => D-Fructose 6-phosphate. D-Fructose 1,6-bisphosphate + H2O <=> D-Fructose 6-phosphate + Orthophosphate (R00762, EC 3.1.3.11). Catalysed by fructose-1,6-bisphosphatase III: fbp (BMD_3400).
  alpha-D-Glucose 6-phosphate <=> beta-D-Fructose 6-phosphate (R02740, EC 5.3.1.9). Catalysed by glucose-6-phosphate isomerase: pgi.
  D-Gluconic acid => 6-Phospho-D-gluconate. ATP + D-Gluconic acid <=> ADP + 6-Phospho-D-gluconate (R01737, EC 2.7.1.12). Catalysed by gluconokinase: gntK (BMD_0754).
  D-Ribose <=> D-Ribose 5-phosphate. ATP + D-Ribose <=> ADP + D-Ribose 5-phosphate (R01051, EC 2.7.1.15). Catalysed by ribokinase: rbsK (BMD_0922).
  alpha-D-Ribose 1-phosphate <=> D-Ribose 5-phosphate (R01057, EC 5.4.2.2, 5.4.2.7). Catalysed by phosphoglucomutase: pgcA (BMD_0536), BMD_1106; phosphopentomutase: drm (BMD_4382).
  beta-D-Glucose <=> D-Glucono-1,5-lactone. beta-D-Glucose + NAD+ <=> D-Glucono-1,5-lactone + NADH + H+ (R01520, EC 1.1.1.47). Catalysed by glucose 1-dehydrogenase: gdh (BMD_0838), BMD_1054, BMD_1796, BMD_3374.
  beta-D-Glucose <=> D-Glucono-1,5-lactone. beta-D-Glucose + NADP+ <=> D-Glucono-1,5-lactone + NADPH + H+ (R01521, EC 1.1.1.47). Catalysed by glucose 1-dehydrogenase: gdh, BMD_1054, BMD_1796, BMD_3374.
  2-Deoxy-D-ribose 1-phosphate <=> 2-Deoxy-D-ribose 5-phosphate (R02749, EC 5.4.2.7). Catalysed by phosphopentomutase: drm.
  2-Deoxy-D-ribose 5-phosphate <=> D-Glyceraldehyde 3-phosphate. 2-Deoxy-D-ribose 5-phosphate <=> D-Glyceraldehyde 3-phosphate + Acetaldehyde (R01066, EC 4.1.2.4). Catalysed by deoxyribose-phosphate aldolase: deoC (BMD_2814).
  Deoxyribose <=> 2-Deoxy-D-ribose 5-phosphate. 2-Deoxy-D-ribose 5-phosphate + ADP <=> Deoxyribose + ATP (R02750, EC 2.7.1.15). Catalysed by ribokinase: rbsK.

[Modules complete in this genome]
  Formaldehyde assimilation, ribulose monophosphate pathway (M00345)
  Pentose phosphate pathway (Pentose phosphate cycle) (M00004)
  PRPP biosynthesis, ribose-5P => PRPP (M00005)
  Pentose phosphate pathway, oxidative phase, glucose-6P => ribulose-5P (M00006)
  Pentose phosphate pathway, non-oxidative phase, fructose-6P => ribose-5P (M00007)
  Pentose phosphate pathway, archaea, fructose-6P => ribose-5P (M00580)
